Arginine and proline metabolism in Desulfovibrio piezophilus (strain DSM 21447 / JCM 15486 / C1TLV30)
Subsystem of Path2Models BMID000000142056, a genome-scale metabolic model of Desulfovibrio piezophilus (strain DSM 21447 / JCM 15486 / C1TLV30). It holds 32 reactions and 23 genes.
The model assigns no subsystems; reactions are grouped by the KEGG pathway of their KEGG reaction, so a group may be only a fragment of its pathway. Arrows are two-way because the pipeline did not curate directions.

1. 2-(Nomega-L-arginino)succinate arginine-lyase (fumarate-forming) (MNXR782_i), EC 4.3.2.1
   L-argininium(1+) + fumarate(2-) <=> (N(omega)-L-arginino)succinate(1-)  (intracellular)
   Genes: BN4_10843

2. L-Citrulline:L-aspartate ligase (AMP-forming) (MNXR783_i), EC 6.3.4.5
   H(+) + diphosphate(3-) + AMP + (N(omega)-L-arginino)succinate(1-) <=> L-citrulline zwitterion + ATP + L-aspartate(1-)  (intracellular)
   Genes: BN4_10844

3. L-Glutamate:ammonia ligase (ADP-forming) (MNXR32767_i), EC 6.3.1.2
   H(+) + L-glutamine zwitterion + ADP + phosphate <=> NH4(+) + ATP + L-glutamate  (intracellular)
   Genes: BN4_11556 or BN4_12020

4. L-glutamate:NAD+ oxidoreductase (deaminating) (MNXR32818_i), EC 1.4.1.2, 1.4.1.3, 1.4.1.4
   H2O + NAD(+) + L-glutamate <=> H(+) + NADH(2-) + NH4(+) + 2-oxoglutarate  (intracellular)
   Genes: BN4_10854 or BN4_10071 or BN4_11987 or BN4_12531 or BN4_12775 or BN4_20016

5. L-Ornithine:2-oxo-acid aminotransferase (MNXR32762_i), EC 2.6.1.13
   L-ornithinium(1+) + 2-oxoglutarate <=> L-glutamic 5-semialdehyde zwitterion + L-glutamate  (intracellular)
   Genes: BN4_11966

6. L-Glutamate 5-semialdehyde:NAD+ oxidoreductase (MNXR32297_i), EC 1.5.1.12
   H2O + L-glutamic 5-semialdehyde zwitterion + NAD(+) <=> 2 H(+) + NADH(2-) + L-glutamate  (intracellular)
   Genes: BN4_20509

7. (S)-1-pyrroline-5-carboxylate:NAD+ oxidoreductase (MNXR32068_i), EC 1.5.1.-, 1.5.1.12
   2 H2O + (S)-1-pyrroline-5-carboxylate + NAD(+) <=> H(+) + NADH(2-) + L-glutamate  (intracellular)
   Genes: BN4_20509

8. (S)-1-pyrroline-5-carboxylate:NADP+ oxidoreductase (MNXR32829_i), EC 1.5.1.12
   2 H2O + (S)-1-pyrroline-5-carboxylate + NADP(+) <=> H(+) + NADPH + L-glutamate  (intracellular)
   Genes: BN4_20509

9. acetyl-CoA:L-glutamate N-acetyltransferase (MNXR30582_i), EC 2.1.4.1, 2.3.1.1
   H(+) + CoA + N-acetyl-L-glutamate(2-) <=> acetyl-CoA(4-) + L-glutamate  (intracellular)
   Genes: BN4_11732 or BN4_12550

10. N2-Acetyl-L-ornithine:L-glutamate N-acetyltransferase (MNXR33559_i), EC 2.3.1.35
   L-ornithinium(1+) + N-acetyl-L-glutamate(2-) <=> N(2)-acetyl-L-ornithine zwitterion + L-glutamate  (intracellular)
   Genes: BN4_11732

11. N2-Acetyl-L-ornithine amidohydrolase (MNXR437_i), EC 3.5.1.14, 3.5.1.16
   H2O + N(2)-acetyl-L-ornithine zwitterion <=> L-ornithinium(1+) + acetate  (intracellular)
   Genes: BN4_11732

12. L-erythro-4-hydroxyglutamate:2-oxoglutarate aminotransferase (MNXR59766_i), EC 2.6.1.1, 2.6.1.23
   2-oxoglutarate + 4-hydroxy-L-glutamate(1-) <=> L-glutamate + D-4-hydroxy-2-oxoglutarate  (intracellular)
   Genes: BN4_12531 or BN4_12775

13. D-Aspartate:2-oxoglutarate aminotransferase (MNXR59767_i), EC 2.6.1.21
   4-hydroxy-L-glutamate(1-) + oxaloacetate <=> D-4-hydroxy-2-oxoglutarate + D-aspartate(1-)  (intracellular)
   Genes: BN4_12531 or BN4_12775

14. ATP:L-glutamate 5-phosphotransferase (MNXR32778_i), EC 2.7.2.11
   ATP + L-glutamate <=> L-gamma-glutamyl phosphate(2-) + ADP  (intracellular)
   Genes: BN4_11309

15. L-glutamate-5-semialdehyde:NADP+ 5-oxidoreductase (phosphorylating) (MNXR2454_i), EC 1.2.1.41
   H(+) + L-gamma-glutamyl phosphate(2-) + NADPH <=> L-glutamic 5-semialdehyde zwitterion + NADP(+) + phosphate  (intracellular)
   Genes: BN4_10973

16. N-acetyl-L-glutamate-5-semialdehyde:NADP+ 5-oxidoreductase (phosphrylating) (MNXR571_i), EC 1.2.1.38
   H(+) + N-acetyl-L-gamma-glutamyl phosphate(3-) + NADPH <=> 2-acetamido-5-oxopentanoate + NADP(+) + phosphate  (intracellular)
   Genes: BN4_12762

17. L-Proline:NADP+ 5-oxidoreductase (MNXR55820_i), EC 1.5.1.2
   2 H(+) + (S)-1-pyrroline-5-carboxylate + NADPH <=> L-proline + NADP(+)  (intracellular)
   Genes: BN4_10518 or BN4_11930 or BN4_20509

18. trans-4-Hydroxy-L-proline:NADP+ 5-oxidoreductase (MNXR3012_i), EC 1.5.1.12, 1.5.1.2
   H(+) + H(+) + NADPH + 1-pyrroline-3-hydroxy-5-carboxylate <=> NADP(+) + trans-4-hydroxy-L-proline zwitterion  (intracellular)
   Genes: BN4_10518

19. trans-4-Hydroxy-L-proline:NAD+ 5-oxidoreductase (MNXR3011_i), EC 1.5.1.12, 1.5.1.2
   H(+) + H(+) + NADH(2-) + 1-pyrroline-3-hydroxy-5-carboxylate <=> NAD(+) + trans-4-hydroxy-L-proline zwitterion  (intracellular)
   Genes: BN4_10518

20. trans-4-Hydroxy-L-proline:(acceptor) oxidoreductase (MNXR59472_i), EC 1.5.-.-, 1.5.1.12, 1.5.99.8
   H(+) + FADH2 + 1-pyrroline-3-hydroxy-5-carboxylate <=> trans-4-hydroxy-L-proline zwitterion + FAD  (intracellular)
   Genes: BN4_10518

21. L-Proline:NAD+ 5-oxidoreductase (MNXR4062_i), EC 1.5.1.2, 1.5.99.8
   H(+) + H(+) + NADH(2-) + (S)-1-pyrroline-5-carboxylate <=> L-proline + NAD(+)  (intracellular)
   Genes: BN4_10518 or BN4_11930 or BN4_20509

22. L-1-Pyrroline-3-hydroxy-5-carboxylate:NAD+ oxidoreductase (MNXR26532_i), EC 1.5.1.-, 1.5.1.12
   2 H2O + NAD(+) + 1-pyrroline-3-hydroxy-5-carboxylate <=> H(+) + NADH(2-) + 4-hydroxy-L-glutamate(1-)  (intracellular)
   Genes: BN4_20509

23. L-1-Pyrroline-3-hydroxy-5-carboxylate:NADP+ oxidoreductase (MNXR26535_i), EC 1.5.1.12
   2 H2O + NADP(+) + 1-pyrroline-3-hydroxy-5-carboxylate <=> H(+) + 4-hydroxy-L-glutamate(1-) + NADPH  (intracellular)
   Genes: BN4_20509

24. L-erythro-4-Hydroxyglutamate:NAD+ oxidoreductase (MNXR54919_i), EC 1.5.1.12, 1.5.99.8
   H2O + L-4-hydroxyglutamate semialdehyde + NAD(+) <=> 2 H(+) + NADH(2-) + 4-hydroxy-L-glutamate(1-)  (intracellular)
   Genes: BN4_20509 or BN4_11930

25. L-proline:(acceptor) oxidoreductase (MNXR56693_i), EC 1.5.99.8
   H(+) + AH2 + (S)-1-pyrroline-5-carboxylate <=> L-proline + an oxidized electron acceptor  (intracellular)
   Genes: BN4_11930 or BN4_20509 or BN4_10518

26. L-Glutamate:NADP+ oxidoreductase (deaminating) (MNXR33333_i), EC 1.4.1.13, 1.4.1.2, 1.4.1.3, 1.4.1.4
   H2O + NADP(+) + L-glutamate <=> H(+) + NH4(+) + 2-oxoglutarate + NADPH  (intracellular)
   Genes: BN4_10071 or BN4_10854 or BN4_11987 or BN4_12531 or BN4_12775 or BN4_20016

27. L-Glutamine amidohydrolase (MNXR32746_i), EC 1.4.1.13, 1.4.7.1, 3.5.1.2, 3.5.1.38, 4.3.3.6, 6.3.5.4, 6.3.5.5
   H2O + L-glutamine zwitterion <=> NH4(+) + L-glutamate  (intracellular)
   Genes: BN4_11556 or BN4_12020

28. ATP:N-acetyl-L-glutamate 5-phosphotransferase (MNXR382_i), EC 2.7.2.8
   ATP + N-acetyl-L-glutamate(2-) <=> N-acetyl-L-gamma-glutamyl phosphate(3-) + ADP  (intracellular)
   Genes: BN4_11316

29. L-arginine carboxy-lyase (agmatine-forming) (MNXR778_i), EC 4.1.1.19
   H(+) + L-argininium(1+) <=> CO(2) + agmatinium(2+)  (intracellular)
   Genes: BN4_10683

30. Agmatine amidinohydrolase (MNXR558_i), EC 3.5.3.11
   H2O + agmatinium(2+) <=> urea + putrescine  (intracellular)
   Genes: BN4_10686

31. carboxyspermidine carboxy-lyase (spermidine-forming) (MNXR61034_i), EC 4.1.1.-, 4.1.1.96
   H(+) + carboxyspermidine <=> spermidine(3+) + CO(2)  (intracellular)
   Genes: BN4_10685

32. carboxynorspermidine carboxy-lyase (norspermidine-forming) (MNXR61035_i), EC 4.1.1.-, 4.1.1.96
   H(+) + carboxynorspermidine <=> CO(2) + bis(3-azaniumylpropyl)azanium  (intracellular)
   Genes: BN4_10685